One subsystem of modelFixedFinal (cristalzucsd/RhodopseudomonasPalustris), a genome-scale metabolic model of an organism or community that the file does not name: 16 reactions and 16 genes.
The model file names no subsystems; reactions are grouped by the subsystem or pathway that their identifiers have in BiGG, VMH, KEGG or MetaCyc, so a group may be only a fragment of its pathway.

1. 2-amino-4-hydroxy-6-hydroxymethyldihydropteridine diphosphokinase
   2 Amino 4 hydroxy 6 hydroxymethyl 7 8 dihydropteridine + ATP <-> H+ + AMP + 2 Amino 4 hydroxy 6 hydroxymethyl 7 8 dihydropteridine diphosphate  (unknownCompartment4)
   Genes: RPE_RS09245

2. Dihydropteroate synthase, EC 2.5.1.15
   4-Aminobenzoate + 2 Amino 4 hydroxy 6 hydroxymethyl 7 8 dihydropteridine diphosphate -> Dihydropteroate + Diphosphate  (unknownCompartment4)
   Genes: RPE_RS09350

3. Glycolaldehyde dehydrogenase, EC 1.2.1.21
   Glycolaldehyde + H2O + NAD+ -> Glycolate + NADH + 2 H+  (unknownCompartment4)
   Genes: RPE_RS19460

4. Alkaline phosphatase  Dihydroneopterin, EC 3.1.3.1
   3 H2O + 2-Amino-4-hydroxy-6-(erythro-1,2,3-trihydroxypropyl)dihydropteridine triphosphate -> 3 Phosphate + Dihydroneopterin + 2 H+  (unknownCompartment4)
   Genes: RPE_RS00160

5. Folate reductase, EC 1.5.1.3
   NADPH + Folate -> 7,8-Dihydrofolate + NADP+  (unknownCompartment4)
   Genes: RPE_RS10920

6. Glycine Cleavage System, EC 1.4.4.2, 1.8.1.4, 2.1.2.10
   5,6,7,8-Tetrahydrofolate + NAD+ + Glycine -> 5,10-Methylenetetrahydrofolate + CO2 + NADH + Ammonium  (unknownCompartment4)
   Genes: RPE_RS08020 and RPE_RS07645 and RPE_RS08025

7. Methylenetetrahydrofolate dehydrogenase (NADP), EC 1.5.1.5
   5,10-Methylenetetrahydrofolate + NADP+ <-> 5,10-Methenyltetrahydrofolate + NADPH  (unknownCompartment4)
   Genes: RPE_RS00225

8. Methenyltetrahydrofolate cyclohydrolase, EC 1.5.1.15, 3.5.4.9
   H2O + 5,10-Methenyltetrahydrofolate <-> H+ + 10-Formyltetrahydrofolate  (unknownCompartment4)
   Genes: RPE_RS00210

9. Formyltetrahydrofolate deformylase, EC 3.5.1.10
   H2O + 10-Formyltetrahydrofolate -> 5,6,7,8-Tetrahydrofolate + H+ + Formate  (unknownCompartment4)
   Genes: RPE_RS21080

10. TetrahydrofolateL glutamate gamma ligase  ADP forming, EC 6.3.2.17
   5,6,7,8-Tetrahydrofolate + L-Glutamate + ATP <-> Phosphate + ADP + H+ + Tetrahydrofolyl Glu 2  (unknownCompartment4)
   Genes: RPE_RS00560 or RPE_RS02295

11. Aminomethyltransferase, EC 2.1.2.10
   H+ + 5-Formyltetrahydrofolate <-> H2O + 5,10-Methenyltetrahydrofolate  (unknownCompartment4)
   Genes: RPE_RS08030

12. Tetrahydrofolate aminomethyltransferase, EC 2.1.2.10
   H2O + 5,10-Methenyltetrahydrofolate -> H+ + 5-Formyltetrahydrofolate  (unknownCompartment4)
   Genes: RPE_RS08030

13. 5 formethyltetrahydrofolate cyclo ligase, EC 6.3.3.2
   ATP + 5-Formyltetrahydrofolate -> Phosphate + ADP + 5,10-Methenyltetrahydrofolate  (unknownCompartment4)
   Genes: RPE_RS23860

14. Methylenetetrahydrofolate dehydrogenase  NAD, EC 1.5.1.15
   5,10-Methylenetetrahydrofolate + NAD+ -> NADH + 5,10-Methenyltetrahydrofolate  (unknownCompartment4)
   Genes: RPE_RS00225

15. 5,10-methylenetetrahydrofolate reductase (NADH), EC 1.5.1.20
   5,10-Methylenetetrahydrofolate + NADH + 2 H+ -> NAD+ + 5-Methyltetrahydrofolate  (unknownCompartment4)
   Genes: RPE_RS18865

16. 5,10-methylenetetrahydrofolate reductase (NADH), EC 1.5.1.20
   5,10-Methylenetetrahydrofolate + NADH + H+ -> NAD+ + 5-Methyltetrahydrofolate  (unknownCompartment4)

Subsystem: Folate Metabolism